diacylglycerol biosynthesis (PUFA enrichment in oilseed) in an organism or community that the file does not name
Subsystem of filtered-Reactions.tbl (DriesClose/Validation-PaRMMoSaHN), a genome-scale metabolic model of an organism or community that the file does not name. It holds 4 reactions and 1 gene.

1. CDP-choline:1,2-diacyl-sn-glycerol cholinephosphotransferase, EC 2.7.8.2, 2.7.8.16
   CDPcholine + 1,2-Diacyl-sn-glycerol => H+ + CMP + Lecithin  (cytosol)
   Genes: MAHDIM_10180

2. CDP-choline:1-alkyl-2-acetylglycerol cholinephosphotransferase, EC 2.7.8.2, 2.7.8.16
   CDPcholine + 1-Alkyl-2-acetyl-sn-glycerol <=> H+ + CMP + 2-Acetyl-1-alkyl-sn-glycero-3-phosphocholine  (cytosol)
   Genes: MAHDIM_10180

3. CMP-N-trimethyl-2-aminoethylphosphonate:1,2-diacylglycerol cholinephosphotransferase, EC 2.7.8.2, 2.7.8.16
   1,2-Diacyl-sn-glycerol + CMP-2-trimethylaminoethylphosphonate <=> H+ + CMP + Diacylglyceryl-2-trimethylaminoethylphosphonate  (cytosol)
   Genes: MAHDIM_10180

4. rxn07266, EC 2.7.8.2, 2.7.8.16
   CDPcholine + 1-Alkyl-2-acylglycerol <=> H+ + CMP + 1-Radyl-2-acyl-sn-glycero-3-phosphocholine  (cytosol)
   Genes: MAHDIM_10180